Glutamate metabolism in Escherichia coli TW09098
Subsystem of AGORA2 Escherichia coli TW09098, a genome-scale metabolic model of Escherichia coli TW09098, version 2.01. It holds 11 reactions and 16 genes.

1. glutamate racemase (GLUR), EC 5.1.1.3
   D-Glutamate ⇌ L-glutamate  (cytosol)
   Genes: 1005519.3.4909.peg

2. 4-aminobutyrate transaminase (ABTAr), EC 2.6.1.19
   4-Aminobutanoate + 2-Oxoglutarate ⇌ L-glutamate + Succinic semialdehyde  (cytosol)
   Genes: ECTW09098_RS09120 or ECTW09098_RS16360

3. L-Alanine Transaminase (ALATA_L), EC 2.6.1.2
   2-Oxoglutarate + L-alanine ⇌ L-glutamate + Pyruvate  (cytosol)
   Genes: 1005519.3.3050.peg

4. Glutamine Synthetase (GLNS), EC 6.3.1.2
   ATP + L-glutamate + Ammonium → ADP + L-glutamine + proton + hydrogenphosphate  (cytosol)
   Genes: 1005519.3.4797_18.peg

5. glutaminase (GLUN), EC 1.4.1.13, 1.4.7.1, 3.5.1.2, 3.5.1.38, 4.3.3.6, 6.3.4.2, 6.3.5.2, 6.3.5.4, 6.3.5.5
   L-glutamine + Water → L-glutamate + Ammonium  (cytosol)
   Genes: 1005519.3.2112.peg or 1005519.3.697.peg

6. Glutamate Decarboxylase (GLUDC), EC 4.1.1.15
   L-glutamate + proton → 4-Aminobutanoate + Carbon dioxide  (cytosol)
   Genes: ECTW09098_RS04870 or ECTW09098_RS15675

7. glutamate dehydrogenase (NADP) (GLUDy), EC 1.4.1.4
   L-glutamate + Water + Nicotinamide adenine dinucleotide phosphate ⇌ 2-Oxoglutarate + proton + Nicotinamide adenine dinucleotide phosphate - reduced + Ammonium  (cytosol)
   Genes: 1005519.3.2376_8.peg

8. L-Glutamate:NADP+ oxidoreductase (transaminating) (GLUOX), EC 1.4.1.13
   2 L-glutamate + Nicotinamide adenine dinucleotide phosphate ⇌ 2-Oxoglutarate + L-glutamine + proton + Nicotinamide adenine dinucleotide phosphate - reduced  (cytosol)
   Genes: (ECTW09098_RS06375 or ECTW09098_RS09250) and ECTW09098_RS06380

9. glutamate synthase (NADH2) (GLUSx), EC 1.4.1.13
   2-Oxoglutarate + L-glutamine + proton + Nicotinamide adenine dinucleotide - reduced → 2 L-glutamate + Nicotinamide adenine dinucleotide  (cytosol)
   Genes: 1005519.3.4050_1.peg or 1005519.3.4051_2.peg

10. 1-pyrroline-5-carboxylate dehydrogenase (P5CD), EC 1.5.1.12
   1-Pyrroline-5-carboxylate + 2 Water + Nicotinamide adenine dinucleotide → L-glutamate + proton + Nicotinamide adenine dinucleotide - reduced  (cytosol)
   Genes: ECTW09098_RS19265

11. 1-pyrroline-5-carboxylate dehydrogenase (PUTA3), EC 1.5.1.12
   L-Glutamate 5-semialdehyde + Water + Nicotinamide adenine dinucleotide → L-glutamate + 2 proton + Nicotinamide adenine dinucleotide - reduced  (cytosol)
   Genes: ECTW09098_RS19265

Genes: ECTW09098_RS09120, ECTW09098_RS16360, 1005519.3.3050.peg, 1005519.3.4797_18.peg, ECTW09098_RS04870, ECTW09098_RS15675, 1005519.3.2376_8.peg, 1005519.3.2112.peg, 1005519.3.697.peg, ECTW09098_RS06375, ECTW09098_RS09250, ECTW09098_RS06380, 1005519.3.4909.peg, 1005519.3.4050_1.peg, 1005519.3.4051_2.peg, ECTW09098_RS19265